Transport [erm, n] in Saccharomyces cerevisiae S288C
Subsystem of tarmod (hongzhonglu/AlphaGEM), a genome-scale metabolic model of Saccharomyces cerevisiae S288C. It holds 8 reactions.

1. 1-phosphatidyl-1D-myo-inositol (1-16:0, 2-16:1) transport, ER membrane-nucleus
   1-phosphatidyl-1D-myo-inositol (1-16:0, 2-16:1) [erm] <-> 1-phosphatidyl-1D-myo-inositol (1-16:0, 2-16:1) [nucleus]

2. 1-phosphatidyl-1D-myo-inositol (1-16:1, 2-16:1) transport, ER membrane-nucleus
   1-phosphatidyl-1D-myo-inositol (1-16:1, 2-16:1) [erm] <-> 1-phosphatidyl-1D-myo-inositol (1-16:1, 2-16:1) [nucleus]

3. 1-phosphatidyl-1D-myo-inositol (1-18:0, 2-16:1) transport, ER membrane-nucleus
   1-phosphatidyl-1D-myo-inositol (1-18:0, 2-16:1) [erm] <-> 1-phosphatidyl-1D-myo-inositol (1-18:0, 2-16:1) [nucleus]

4. 1-phosphatidyl-1D-myo-inositol (1-18:1, 2-16:1) transport, ER membrane-nucleus
   1-phosphatidyl-1D-myo-inositol (1-18:1, 2-16:1) [erm] <-> 1-phosphatidyl-1D-myo-inositol (1-18:1, 2-16:1) [nucleus]

5. 1-phosphatidyl-1D-myo-inositol (1-16:0, 2-18:1) transport, ER membrane-nucleus
   1-phosphatidyl-1D-myo-inositol (1-16:0, 2-18:1) [erm] <-> 1-phosphatidyl-1D-myo-inositol (1-16:0, 2-18:1) [nucleus]

6. 1-phosphatidyl-1D-myo-inositol (1-16:1, 2-18:1) transport, ER membrane-nucleus
   1-phosphatidyl-1D-myo-inositol (1-16:1, 2-18:1) [erm] <-> 1-phosphatidyl-1D-myo-inositol (1-16:1, 2-18:1) [nucleus]

7. 1-phosphatidyl-1D-myo-inositol (1-18:0, 2-18:1) transport, ER membrane-nucleus
   1-phosphatidyl-1D-myo-inositol (1-18:0, 2-18:1) [erm] <-> 1-phosphatidyl-1D-myo-inositol (1-18:0, 2-18:1) [nucleus]

8. 1-phosphatidyl-1D-myo-inositol (1-18:1, 2-18:1) transport, ER membrane-nucleus
   1-phosphatidyl-1D-myo-inositol (1-18:1, 2-18:1) [erm] <-> 1-phosphatidyl-1D-myo-inositol (1-18:1, 2-18:1) [nucleus]